A KEGG organism pathway
Organism: Cobetia sp. 4B (Prokaryotes > Bacteria > other Gammaproteobacteria > Cobetia)
Projected from a reference pathway through KEGG orthologs, so not all of it need apply to this organism.

## Reaction sequence 1 (genes listed for only part of it)
(1) Acetyl-CoA + Oxaloacetate <=> Citrate. Citrate + CoA <=> Acetyl-CoA + H2O + Oxaloacetate (R00351, EC 2.3.3.1, 2.3.3.5). Catalysed by citrate synthase: gltA (H2O77_02515); 2-methylcitrate synthase: prpC (H2O77_02820).
(2) Citrate <=> cis-Aconitate. Citrate <=> cis-Aconitate + H2O (R01325, EC 4.2.1.3). Catalysed by aconitate hydratase: acnA (H2O77_16055); aconitate hydratase 2 / 2-methylisocitrate dehydratase: acnB (H2O77_12770).
(3) cis-Aconitate <=> Isocitrate. Isocitrate <=> cis-Aconitate + H2O (R01900, EC 4.2.1.3). Catalysed by aconitate hydratase: acnA; aconitate hydratase 2 / 2-methylisocitrate dehydratase: acnB.
(4) Isocitrate => Glyoxylate. Isocitrate <=> Succinate + Glyoxylate (R00479, EC 4.1.3.1). Catalysed by isocitrate/methylisocitrate lyase: aceA (H2O77_14020).
(5) Acetyl-CoA + Glyoxylate <=> (S)-Malate. (S)-Malate + CoA <=> Acetyl-CoA + H2O + Glyoxylate (R00472, EC 2.3.3.9). Catalysed by malate synthase: H2O77_00380.
(6) (S)-Malate <=> Oxaloacetate. Reaction R00342. No gene is listed for this step.

## Further reactions
Acetyl-CoA => Acetoacetyl-CoA. 2 Acetyl-CoA <=> CoA + Acetoacetyl-CoA (R00238, EC 2.3.1.9). Catalysed by acetyl-CoA C-acetyltransferase: H2O77_00770, H2O77_02750.
Acetoacetyl-CoA => (R)-3-Hydroxybutanoyl-CoA. (R)-3-Hydroxybutanoyl-CoA + NADP+ <=> Acetoacetyl-CoA + NADPH + H+ (R01977, EC 1.1.1.36). Catalysed by acetoacetyl-CoA reductase: phbB (H2O77_16385).
2-Phosphoglycolate => Glycolate. 2-Phosphoglycolate + H2O <=> Glycolate + Orthophosphate (R01334, EC 3.1.3.18). Catalysed by phosphoglycolate phosphatase: H2O77_03075, H2O77_04420, H2O77_07445.
Glycolate + Oxygen <=> Glyoxylate + Hydrogen peroxide (R00475, EC 1.1.3.15). Catalysed by glycolate dehydrogenase FAD-linked subunit: glcD (H2O77_06020); glycolate dehydrogenase FAD-binding subunit: glcE (H2O77_06015); glycolate dehydrogenase iron-sulfur subunit: glcF (H2O77_06010).
Hydrogen peroxide => Oxygen. 2 Hydrogen peroxide <=> Oxygen + 2 H2O (R00009, EC 1.11.1.6). Catalysed by catalase: katE (H2O77_02655), H2O77_02660, H2O77_10810.
Glycine => L-Serine. 5,10-Methylenetetrahydrofolate + Glycine + H2O <=> Tetrahydrofolate + L-Serine (R00945, EC 2.1.2.1). Catalysed by glycine hydroxymethyltransferase: H2O77_02220, H2O77_13315.
Hydroxypyruvate => D-Glycerate. D-Glycerate + NAD+ <=> Hydroxypyruvate + NADH + H+ (R01388, EC 1.1.1.29, 1.1.1.81). Catalysed by glycerate dehydrogenase: H2O77_08780; glyoxylate/hydroxypyruvate reductase: H2O77_07825, H2O77_14440.
Hydroxypyruvate => D-Glycerate. D-Glycerate + NADP+ <=> Hydroxypyruvate + NADPH + H+ (R01392, EC 1.1.1.79, 1.1.1.81). Catalysed by glyoxylate/hydroxypyruvate reductase: H2O77_07825, H2O77_14440.
Glycine => Ammonia. Glycine + Tetrahydrofolate + NAD+ <=> 5,10-Methylenetetrahydrofolate + Ammonia + CO2 + NADH + H+ (R01221, EC 1.4.1.27). Catalysed by glycine cleavage system P protein (glycine dehydrogenase): gcvP (H2O77_06125); dihydrolipoyl dehydrogenase: lpdA (H2O77_02550), H2O77_06045; glycine cleavage system T protein (aminomethyltransferase): gcvT (H2O77_06140), H2O77_07425; glycine cleavage system H protein: gcvH (H2O77_06130).
Formate <=> CO2. Formate + NAD+ <=> H+ + CO2 + NADH (R00519, EC 1.17.1.9). Catalysed by formate dehydrogenase major subunit: H2O77_02155, H2O77_08540; formate dehydrogenase iron-sulfur subunit: H2O77_08535; formate dehydrogenase subunit gamma: H2O77_08530; formate dehydrogenase beta subunit: H2O77_02150.
Glycolaldehyde <=> Glycolate. Glycolaldehyde + NAD+ + H2O <=> Glycolate + NADH + H+ (R01333, EC 1.2.1.21). Catalysed by lactaldehyde dehydrogenase / glycolaldehyde dehydrogenase: aldA (H2O77_06795), aldA (H2O77_07090).
Glycolate <=> Glyoxylate. Glycolate + NADP+ <=> Glyoxylate + NADPH + H+ (R00465, EC 1.1.1.79). Catalysed by glyoxylate/hydroxypyruvate reductase: H2O77_07825, H2O77_14440.
Glycolate => Glyoxylate. Glycolate + Acceptor <=> Glyoxylate + Reduced acceptor (R00476, EC 1.1.99.14). Catalysed by glycolate dehydrogenase FAD-linked subunit: glcD; glycolate dehydrogenase FAD-binding subunit: glcE; glycolate dehydrogenase iron-sulfur subunit: glcF.
Glycolate <=> Glyoxylate. Glycolate + NAD+ <=> Glyoxylate + NADH + H+ (R00717, EC 1.1.1.29). Catalysed by glycerate dehydrogenase: H2O77_08780.
L-Glutamate => L-Glutamine. ATP + L-Glutamate + Ammonia <=> ADP + Orthophosphate + L-Glutamine (R00253, EC 6.3.1.2). Catalysed by glutamine synthetase: H2O77_03305, H2O77_03320, glnA (H2O77_17285).
D-Glycerate => 2-Phospho-D-glycerate. D-Glycerate + ATP <=> 2-Phospho-D-glycerate + ADP (R08572, EC 2.7.1.165). Catalysed by glycerate 2-kinase: H2O77_12090.
Acetate => Acetyl-CoA. ATP + Acetate + CoA <=> AMP + Diphosphate + Acetyl-CoA (R00235, EC 6.2.1.1). Catalysed by acetyl-CoA synthetase: H2O77_02760, acs (H2O77_15065).
4-Hydroxy-2-oxoglutarate <=> Pyruvate + Glyoxylate (R00470, EC 4.1.3.42). Catalysed by 2-dehydro-3-deoxyphosphogluconate aldolase / (4S)-4-hydroxy-2-oxoglutarate aldolase: H2O77_03770.
N-Formylderivatives => Formate. 10-Formyltetrahydrofolate + H2O <=> Formate + Tetrahydrofolate (R00944, EC 3.5.1.10). Catalysed by formyltetrahydrofolate deformylase: purU (H2O77_02245), purU (H2O77_12180).
meso-Tartaric acid <=> 2-Hydroxy-3-oxosuccinate. meso-Tartaric acid + NAD+ <=> 2-Hydroxy-3-oxosuccinate + NADH + H+ (R02545, EC 1.1.1.93). Catalysed by tartrate dehydrogenase/decarboxylase / D-malate dehydrogenase: H2O77_10760.
(R,R)-Tartaric acid <=> 2-Hydroxy-3-oxosuccinate. (R,R)-Tartaric acid + NAD+ <=> 2-Hydroxy-3-oxosuccinate + NADH + H+ (R06180, EC 1.1.1.93). Catalysed by tartrate dehydrogenase/decarboxylase / D-malate dehydrogenase: H2O77_10760.

## Compounds on the reference map, across all species
Oxygen; CO2; Ammonia; Pyruvate; Acetyl-CoA; L-Glutamate; 2-Oxoglutarate; Hydrogen peroxide; Acetate; Oxaloacetate; Glycine; Succinate; Glyoxylate; Formate; L-Glutamine; L-Serine; Succinyl-CoA; Propanoyl-CoA; Glycerone phosphate; Butanoyl-CoA; (S)-Malate; Citrate; Glycolate; Hydroxypyruvate; 3-Phospho-D-glycerate; Oxalate; D-Glycerate; Glycolaldehyde; Isocitrate; Oxalyl-CoA; Acetoacetyl-CoA; cis-Aconitate; meso-Tartaric acid; 2-Phospho-D-glycerate; (S)-Methylmalonyl-CoA; Formyl-CoA; Crotonoyl-CoA; Pentanoyl-CoA; (R,R)-Tartaric acid; Dihydroxyfumarate; 2-Phosphoglycolate; 4-Hydroxy-2-oxoglutarate; 2-Hydroxy-3-oxopropanoate; D-Ribulose 1,5-bisphosphate; (R)-Methylmalonyl-CoA; Ethylene glycol; Mesaconate; 3-Ethylmalate; 3-Oxalomalate; 3-Propylmalate; Formyl phosphate; 2-Hydroxy-3-oxoadipate; 2-Hydroxy-3-oxosuccinate; trans-2,3-Epoxysuccinate; (R)-3-Hydroxybutanoyl-CoA; L-threo-3-Methylaspartate; L-Malyl-CoA; L-erythro-3-Methylmalyl-CoA; 2-Methylfumaryl-CoA; N-Formylderivatives; (2S)-Ethylmalonyl-CoA; (2S)-Methylsuccinyl-CoA; (2R)-Ethylmalonyl-CoA; D-Ribulose 1-phosphate

Name of this pathway: Glyoxylate and dicarboxylate metabolism - Cobetia sp. 4B
KEGG pathway cobb00630
Class: Metabolism > Carbohydrate metabolism

## Modules complete in this genome
Glycine cleavage system (M00621)

## Related pathways
Glycolysis / Gluconeogenesis; Citrate cycle (TCA cycle); Pentose phosphate pathway; Ascorbate and aldarate metabolism; Fatty acid degradation; Purine metabolism; Alanine, aspartate and glutamate metabolism; Glycine, serine and threonine metabolism; Pyruvate metabolism; Carbon fixation by Calvin cycle; Vitamin B6 metabolism; Nitrogen metabolism
